KBase model GCF_001553605.1: Histidine metabolism
Organism: Desulfovibrio fairfieldensis
10 reactions and 10 genes.
The model file names no subsystems; reactions are grouped by the subsystem or pathway that their identifiers have in BiGG, VMH, KEGG or MetaCyc, so a group may be only a fragment of its pathway.

1. 5-Amino-2-oxopentanoate:2-oxoglutarate aminotransferase (rxn02320_c0), EC 2.6.1.9
   2-Oxoglutarate + L-histidinol-phosphate <-> L-Glutamate + imidazole acetol-phosphate  (cytosol)
   Genes: AXF13_RS10700
   KEGG R03243

2. 1-(5-phospho-D-ribosyl)-ATP:diphosphate phospho-alpha-D-ribosyl-transferase (rxn00789_c0), EC 2.4.2.17
   ATP + PRPP -> PPi + H+ + Phosphoribosyl-ATP  (cytosol)
   Genes: AXF13_RS11835
   KEGG R01071

3. Phosphoribosyl-ATP pyrophosphohydrolase (rxn02834_c0), EC 3.6.1.31
   H2O + Phosphoribosyl-ATP -> PPi + 2 H+ + Phosphoribosyl-AMP  (cytosol)
   Genes: AXF13_RS11830
   KEGG R04035

4. 1-(5-phospho-D-ribosyl)-AMP 1,6-hydrolase (rxn02835_c0), EC 3.5.4.19
   H2O + Phosphoribosyl-AMP <-> phosphoribosylformiminoaicar-phosphate  (cytosol)
   Genes: AXF13_RS11830
   KEGG R04037

5. N-(5'-Phospho-D-ribosylformimino)-5-amino-1- (5''-phospho-D-ribosyl)-4-imidazolecarboxamide ketol-isomerase (rxn03175_c0), EC 5.3.1.16
   H+ + phosphoribosylformiminoaicar-phosphate <-> phosphoribulosylformimino-AICAR-phosphate  (cytosol)
   Genes: AXF13_RS09875
   KEGG R04640

6. Imidazole-glycerol-3-phosphate synthase (rxn03135_c0), EC 2.4.2.-, 4.1.3.-, 4.3.2.10
   L-Glutamine + phosphoribulosylformimino-AICAR-phosphate -> L-Glutamate + 2 H+ + D-erythro-imidazol-glycerol-phosphate + AICAR  (cytosol)
   Genes: AXF13_RS14135 and AXF13_RS14140
   KEGG R04558

7. D-erythro-1-(Imidazol-4-yl)glycerol 3-phosphate hydro-lyase (rxn02473_c0), EC 4.2.1.19
   D-erythro-imidazol-glycerol-phosphate -> H2O + imidazole acetol-phosphate  (cytosol)
   Genes: AXF13_RS09865
   KEGG R03457

8. L-Histidinol-phosphate phosphohydrolase (rxn02160_c0), EC 3.1.3.15
   H2O + L-histidinol-phosphate -> Phosphate + L-Histidinol  (cytosol)
   Genes: AXF13_RS11810 and AXF13_RS11130
   KEGG R03013

9. L-Histidinol:NAD+ oxidoreductase (rxn02159_c0), EC 1.1.1.23
   NAD + L-Histidinol <-> NADH + H+ + L-Histidinal  (cytosol)
   Genes: AXF13_RS07720
   KEGG R03012

10. L-Histidinal:NAD+ oxidoreductase (rxn00863_c0), EC 1.1.1.23
   H2O + NAD + L-Histidinal -> NADH + 2 H+ + L-Histidine  (cytosol)
   Genes: AXF13_RS07720
   KEGG R01163

Genes: AXF13_RS10700, AXF13_RS11835, AXF13_RS11810, AXF13_RS11130, AXF13_RS07720, AXF13_RS11830, AXF13_RS09875, AXF13_RS14135, AXF13_RS14140, AXF13_RS09865